Reactions with no subsystem in Acinetobacter radioresistens NIPH 2130
Subsystem of AGORA2 Acinetobacter radioresistens NIPH 2130, a genome-scale metabolic model of Acinetobacter radioresistens NIPH 2130, version 2.01. It holds 19 reactions and 6 genes.

1. ATP synthase (four protons for one ATP), periplasmatic (ATPS4pp)
   ADP [cytosol] + 4 H+ [periplasm] + phosphate [cytosol] => ATP [cytosol] + H2O [cytosol] + 3 H+ [cytosol]

2. cytochrome oxidase bd (ubiquinol-8: 2 protons), periplasmatic (CYTBDpp)
   2 H+ [cytosol] + 0.5 O2 [cytosol] + Ubiquinol-8 [cytosol] => H2O [cytosol] + 2 H+ [periplasm] + Ubiquinone-8 [cytosol]

3. FMNH2-dependent monooxygenase (FDMO), EC 1.14.14.5
   Reduced FMN + Isethionic acid + O2 => FMN + glycolaldehyde + H2O + H+ + Sulfite  (cytosol)
   Genes: g.31202.CDS.961
   MetaNetX MNXR82815

4. FMNH2-dependent monooxygenase (methanesulfonate) (FDMO2), EC 1.14.14.34, 1.14.14.5, 1.14.14.
   Reduced FMN + methanesulfonate + O2 => formaldehyde + FMN + H2O + H+ + Sulfite  (cytosol)
   Genes: g.31202.CDS.961
   MetaNetX MNXR82816

5. FMNH2-dependent monooxygenase (ethanesulfonate) (FDMO3)
   ethanesulfonate + Reduced FMN + O2 => Acetaldehyde + FMN + H2O + H+ + Sulfite  (cytosol)
   Genes: g.31202.CDS.961
   MetaNetX MNXR82817

6. FMNH2-dependent monooxygenase (butanesulfonate) (FDMO4), EC 1.14.14.5
   butanesulfonate + Reduced FMN + O2 => Butanal + FMN + H2O + H+ + Sulfite  (cytosol)
   Genes: g.31202.CDS.961
   MetaNetX MNXR82818

7. FMN-dependent monooxygenase (hexanesulfonate) (FDMO5)
   Reduced FMN + hexanesulfonate + O2 => FMN + H2O + H+ + hexanal + Sulfite  (cytosol)
   Genes: g.31202.CDS.961
   MetaNetX MNXR94327

8. FMNH2-dependent monooxygenase (sulfoacetate) (FDMO6)
   Reduced FMN + O2 + sulfoacetate => FMN + glyoxylate + H2O + H+ + Sulfite  (cytosol)
   Genes: g.31202.CDS.961
   MetaNetX MNXR82820

9. Fe2 NAD oxidoreductase (FE2DH)
   2 Fe2+ + H+ + NAD+ <=> 2 Fe3+ + NADH  (cytosol)
   Genes: g.31202.CDS.215
   MetaNetX MNXR7459

10. biomass283
   0.0030965 10-Formyltetrahydrofolate + 0.0030965 2-Demethylmenaquinone 8 + 0.0030965 5-Methyltetrahydrofolate + 0.0030965 acyl carrier protein + 0.025011 Peptidoglycan polymer (n subunits) + 0.0030965 Adenosylcobalamin + 0.42793 L-alanine + 0.0030965 S-Adenosyl-L-methionine + 0.2467 L-arginine + 0.20083 L-asparagine + 0.20083 L-aspartate + 40.1102 ATP + 0.0030965 calcium(2+) + 0.0030965 Chloride + 0.010648 cardiolipin (tetraoctadecanoyl, n-C18:0) + 0.010648 cardiolipin (14-methyl-hexadecanoyl, anteiso-C17) + 0.010648 cardiolipin (15-methyl-hexadecanoyl, iso-C17) + 0.0030965 CoA + 0.0030965 Co2+ + 0.025011 core oligosaccharide lipid A + 0.084104 CTP + 0.0030965 Cu2+ + 0.076146 L-cysteine + 0.018688 dATP + 0.013356 dCTP + 0.013356 dGTP + DNA replication + 0.02504 dTDP-L-rhamnose + 0.018688 dTTP + 0.0030965 FAD + 0.0030965 Fe2+ + 0.0030965 Fe3+ + 0.21909 L-glutamine + 0.21909 L-glutamate + 0.50987 Glycine + 0.0030965 Reduced glutathione + 0.13541 GTP + 35.5403 H2O + 0.079264 L-histidine + 0.2418 L-isoleucine + 0.0030965 potassium + 0.02504 KDO(2)-lipid IV(A) with laurate + 0.37539 L-leucine + 0.28544 L-lysine + 0.1278 L-methionine + 0.0030965 magnesium + 0.0030965 Mn2+ + 0.0030965 Menaquinone 8 + 0.0030965 NAD+ + 0.0030965 NADP+ + 0.010648 phosphatidylethanolamine (dioctadecanoyl, n-C18:0) + 0.010648 Phosphatidylethanolamine (14-methyl-hexadecanoyl, anteiso-C17) + 0.010648 Phosphatidylethanolamine (15-methyl-hexadecanoyl, iso-C17) + 0.010648 Phosphatidylglycerol (dioctadecanoyl, n-C18:0) + 0.010648 Phosphatidylglycerol (14-methyl-hexadecanoyl, anteiso-C17) + 0.010648 Phosphatidylglycerol (15-methyl-hexadecanoyl, iso-C17) + 0.15452 L-phenylalanine + 0.0030965 Protoheme + 0.18435 L-proline + Protein biosynthesis + 0.0030965 Putrescine + 0.0030965 Pyridoxal 5-phosphate + 0.0030965 Ubiquinone-8 + 0.0030965 Riboflavin + RNA transcription + 0.17946 L-serine + 0.0030965 Siroheme + 0.0030965 sulfate + 0.0030965 Spermidine + 0.0030965 5,6,7,8-Tetrahydrofolate + 0.0030965 Thiamine diphosphate + 0.21107 L-threonine + 0.047202 L-tryptophan + 0.12068 L-tyrosine + 0.025011 Undecaprenyl diphosphate + 0.090832 UTP + 0.35223 L-valine + 0.0030965 Zinc => 0.025011 Peptidoglycan polymer (n-1 subunits) + 40 ADP + 0.0030965 apoprotein + Produced biomass + 0.0030965 Cobinamide + 0.0030965 5,6-Dimethylbenzimidazole + 40 H+ + 39.9969 phosphate + 0.48461 Diphosphate  (cytosol)

11. flavin reductase (NAD) (FLVRx), EC 1.5.1.36, 1.5.1.41
   H+ + NADH + Riboflavin => NAD+ + Reduced riboflavin  (cytosol)
   Genes: g.31202.CDS.173
   MetaNetX MNXR82867

12. ferredoxin oxidoreductase (FRDOr), EC 1.18.1.2
   Reduced ferredoxin + NADP+ <=> Oxidized ferredoxin + H+ + NADPH  (cytosol)
   Genes: g.31202.CDS.2098 or g.31202.CDS.2301
   MetaNetX MNXR2293

13. hydrogenase (ubiquinone-8: 2 protons), periplasmatic (HYD1pp)
   Hydrogen [cytosol] + 2 H+ [cytosol] + Ubiquinone-8 [cytosol] => 2 H+ [periplasm] + Ubiquinol-8 [cytosol]

14. NADH dehydrogenase (ubiquinone-8 ) (NADH5), EC 1.6.5.3
   H+ + NADH + Ubiquinone-8 => NAD+ + Ubiquinol-8  (cytosol)
   Genes: g.31202.CDS.593
   MetaNetX MNXR83430

15. NADH dehydrogenase (ubiquinone-8 & 3.5 protons), periplasmatic (NADH6pp)
   4.5 H+ [cytosol] + NADH [cytosol] + Ubiquinone-8 [cytosol] => 3.5 H+ [periplasm] + NAD+ [cytosol] + Ubiquinol-8 [cytosol]

16. NADH dehydrogenase (demethylmenaquinone-8 & 0 protons) (NADH9), EC 1.6.5.3
   2-Demethylmenaquinone 8 + H+ + NADH => 2-Demethylmenaquinol 8 + NAD+  (cytosol)
   Genes: g.31202.CDS.593
   MetaNetX MNXR26765

17. Cytochrome oxidase, proton pump (Menaquinol), periplasmatic (CYOmqpp)
   4 H+ [cytosol] + Menaquinol 8 [cytosol] + 0.5 O2 [cytosol] => H2O [cytosol] + 4 H+ [periplasm] + Menaquinone 8 [cytosol]

18. NADH dehydrogenase (menaquinone-8 & 0 protons) (NADH10), EC 1.6.5.3
   H+ + Menaquinone 8 + NADH => Menaquinol 8 + NAD+  (cytosol)
   Genes: g.31202.CDS.593
   MetaNetX MNXR83428

19. cytochrome oxidase bd (menaquinol-8: 2 protons), periplasmatic (CYTBD2pp)
   2 H+ [cytosol] + Menaquinol 8 [cytosol] + 0.5 O2 [cytosol] => H2O [cytosol] + 2 H+ [periplasm] + Menaquinone 8 [cytosol]